Galactose metabolism in Prevotella dentalis DSM 3688
Subsystem of 908937.9 (emmamglass/PATHGENN), a genome-scale metabolic model of Prevotella dentalis DSM 3688. It holds 21 reactions and 36 genes.
The model file names no subsystems; reactions are grouped by the subsystem or pathway that their identifiers have in BiGG, VMH, KEGG or MetaCyc, so a group may be only a fragment of its pathway.
The model names genes by KEGG entries, such as lrs:PX52LOC_03356. These are probably homologs, not this organism's own genes.

- H2O => beta D-Galactose in the cytosol. Galactan Galactohydrolase (EC 3.2.1.145, 3.2.1.23), encoded by lrs:PX52LOC_03356 or pms:KNP414_06207 or pdt:Prede_1157 or pru:PRU_0692 or fgg:FSB75_17425 or hyg:AUC43_09430 or pdt:Prede_0791 or psn:Pedsa_3402 or nko:Niako_3222 or pdt:Prede_1042 or bsa:Bacsa_3309 or aex:Astex_3400 or pdt:Prede_1721 or bis:DXK01_000275 or alus:STSP2_02529 or ttf:THTE_2820 or pbk:Back11_57910 or pdt:Prede_0227 or paeh:H70357_13430.
- beta-Lactose + H2O <=> beta D-Galactose + ALPHA-D-GLUCOSE in the cytosol. Lactose galactohydrolase (EC 3.2.1.108), encoded by lrs:PX52LOC_03356 or pms:KNP414_06207 or pdt:Prede_1157 or pru:PRU_0692 or fgg:FSB75_17425 or hyg:AUC43_09430 or pdt:Prede_0791 or psn:Pedsa_3402 or pdt:Prede_1042 or aex:Astex_3400 or pdt:Prede_1721 or alus:STSP2_02529 or ttf:THTE_2820 or pbk:Back11_57910 or paeh:H70357_13430.
- Melibiose + H2O <=> alpha-D-Galactose + ALPHA-D-GLUCOSE in the cytosol. Melibiose Galactohydrolase (EC 3.2.1.22), encoded by pdt:Prede_1307 or gfl:GRFL_2271 or pdt:Prede_1308 or bvu:BVU_0746 or pdt:Prede_1618 or bxy:BXY_26070 or pdt:Prede_2024 or pdt:Prede_1617.
- Melitose + H2O <=> Sucrose + alpha-D-Galactose in the cytosol. R06070 (EC 3.2.1.-, 3.2.1.22), encoded by pdt:Prede_1307 or gfl:GRFL_2271 or pdt:Prede_1308 or bvu:BVU_0746 or pdt:Prede_1618 or bxy:BXY_26070 or pdt:Prede_2024 or pdt:Prede_1617.
- H2O + Sucrose <=> D-Fructose + ALPHA-D-GLUCOSE in the cytosol. Sucrose Alpha-Glucohydrolase (EC 3.2.1.10, 3.2.1.20, 3.2.1.26), encoded by gsr:GS3922_12440 or kpj:N559_3834 or hyj:FHG12_11455.
- H2O + Stachyose <=> D-Fructose + Manninotriose in the cytosol. Stachyose Fructohydrolase (EC 3.2.1.26), encoded by kpj:N559_3834.
- H2O + Melitose <=> D-Fructose + Melibiose in the cytosol. Raffinose Fructohydrolase (EC 3.2.1.26), encoded by kpj:N559_3834.
- Manninotriose + H2O <=> Galactose + Melibiose in the cytosol. Manninotriose Galactohydrolase (EC 3.2.1.22), encoded by pdt:Prede_1307 or gfl:GRFL_2271 or pdt:Prede_1308 or bvu:BVU_0746 or pdt:Prede_1618 or bxy:BXY_26070 or pdt:Prede_2024 or pdt:Prede_1617.
- Galactosylglycerol + H2O <=> Glycerol + Galactose in the cytosol. Galactosylglycerol Galactohydrolase (EC 3.2.1.22), encoded by pdt:Prede_1307 or gfl:GRFL_2271 or pdt:Prede_1308 or bvu:BVU_0746 or pdt:Prede_1618 or bxy:BXY_26070 or pdt:Prede_2024 or pdt:Prede_1617.
- Melibiitol + H2O <=> Sorbitol + Galactose in the cytosol. Melibiitol Galactohydrolase (EC 3.2.1.22), encoded by pdt:Prede_1307 or gfl:GRFL_2271 or pdt:Prede_1308 or bvu:BVU_0746 or pdt:Prede_1618 or bxy:BXY_26070 or pdt:Prede_2024 or pdt:Prede_1617.
- Epimelibiose + H2O <=> D-Mannose + Galactose in the cytosol. Epimelibiose Galactohydrolase (EC 3.2.1.22), encoded by pdt:Prede_1307 or gfl:GRFL_2271 or pdt:Prede_1308 or bvu:BVU_0746 or pdt:Prede_1618 or bxy:BXY_26070 or pdt:Prede_2024 or pdt:Prede_1617.
- Galactinol + H2O <=> L-Inositol + Galactose in the cytosol. 3-O-Alpha-D-Galactosyl-1D-Myo-Inositol Galactohydrolase (EC 3.2.1.22), encoded by pdt:Prede_1307 or gfl:GRFL_2271 or pdt:Prede_1308 or bvu:BVU_0746 or pdt:Prede_1618 or bxy:BXY_26070 or pdt:Prede_2024 or pdt:Prede_1617.
- ATP + Galactose <=> D-Galactose 1-phosphate + ADP + H+ in the cytosol. ATP:D-galactose 1-phosphotransferase (EC 2.7.1.6), encoded by pdt:Prede_1730.
- Stachyose + H2O <=> Melitose + alpha-D-Galactose in the cytosol. R03634 (EC 3.2.1.22), encoded by pdt:Prede_1307 or gfl:GRFL_2271 or pdt:Prede_1308 or bvu:BVU_0746 or pdt:Prede_1618 or bxy:BXY_26070 or pdt:Prede_2024 or pdt:Prede_1617.
- Dulcose + Protein N-pros-phosphohistidine <=> Galactitol 1-phosphate + Protein histidine in the cytosol. Protein-N(pai)-phosphohistidine:sugar N(pai)-phosphotransferase (EC 2.7.1.69), encoded by pdt:Prede_2706.
- UDP-glucose <=> UDP-galactose in the cytosol. 4-epimerase (EC 5.1.3.2), encoded by pdt:Prede_0683 or bvs:BARVI_07710.
- UDP-galactose <=> UDP-D-galacto-1,4-furanose in the cytosol. UDP-D-galactopyranose furanomutase (EC 5.4.99.9), encoded by pdt:Prede_2217.
- D-Tagatose 6-phosphate + CTP <=> D-Tagatose 1,6-biphosphate + H+ + CDP in the cytosol. CTP:D-Tagatose 6-phosphate 1-phosphotransferase (EC 2.7.1.11), encoded by pdt:Prede_2642.
- ITP + D-Tagatose 6-phosphate <=> H+ + IDP + D-Tagatose 1,6-biphosphate in the cytosol. ITP:D-Tagatose 6-phosphate 1-phosphotransferase (EC 2.7.1.11), encoded by pdt:Prede_2642.
- UTP + D-Tagatose 6-phosphate <=> UDP + H+ + D-Tagatose 1,6-biphosphate in the cytosol. UTP:D-Tagatose 6-phosphate 1-phosphotransferase (EC 2.7.1.11), encoded by pdt:Prede_2642.
- ATP + D-Tagatose 6-phosphate <=> ADP + H+ + D-Tagatose 1,6-biphosphate in the cytosol. ATP:D-tagatose-6-phosphate 1-phosphotransferase (EC 2.7.1.11, 2.7.1.144, 2.7.1.56), encoded by pdt:Prede_2642.